One subsystem of Path2Models BMID000000142132, a genome-scale metabolic model of Escherichia coli O78:H11 (strain H10407 / ETEC): 19 reactions and 16 genes.
The model assigns no subsystems; reactions are grouped by the KEGG pathway of their KEGG reaction, so a group may be only a fragment of its pathway. Arrows are two-way because the pipeline did not curate directions.

1. Acetyl-CoA:acetyl-CoA C-acetyltransferase, EC 2.3.1.16, 2.3.1.9
   CoA + acetoacetyl-CoA(4-) ⇌ 2 acetyl-CoA(4-)  (intracellular)
   Genes: ETEC_2358 or ETEC_3031

2. acetyl-CoA:propanoyl-CoA 2-C-acetyltransferase, EC 2.3.1.16, 2.3.1.9
   CoA + 2-methylacetoacetyl-CoA(4-) ⇌ acetyl-CoA(4-) + propionyl-CoA(4-)  (intracellular)
   Genes: ETEC_2477

3. 3-Hydroxyisopentyl-CoA hydro-lyase, EC 4.2.1.17
   H2O + 3-methylbut-2-enoyl-CoA ⇌ 3-hydroxyisovaleryl-CoA  (intracellular)
   Genes: ETEC_1468 or ETEC_2476 or ETEC_4121

4. (2S,3S)-3-Hydroxy-2-methylbutanoyl-CoA hydro-liase, EC 4.2.1.17
   H2O + 2-methylbut-2-enoyl-CoA ⇌ (2S,3S)-3-hydroxy-2-methylbutanoyl-CoA(4-)  (intracellular)
   Genes: ETEC_1468 or ETEC_2476 or ETEC_4121

5. (2S,3S)-3-hydroxy-2-methylbutanoyl-CoA:NAD+ oxidoreductase, EC 1.1.1.178, 1.1.1.35
   H(+) + NADH(2-) + 2-methylacetoacetyl-CoA(4-) ⇌ (2S,3S)-3-hydroxy-2-methylbutanoyl-CoA(4-) + NAD(+)  (intracellular)
   Genes: ETEC_2476 or ETEC_4121

6. enzyme N6-(dihydrolipoyl)lysine:NAD+ oxidoreductase, EC 1.8.1.4
   H(+) + NADH(2-) + Enzyme N6-(lipoyl)lysine ⇌ dihydrolipoylprotein + NAD(+)  (intracellular)
   Genes: ETEC_0112 or ETEC_0736 or ETEC_0737 or ETEC_0110 or ETEC_0111

7. (S)-2-methylbutanoyl-CoA:enzyme N6-(dihydrolipoyl)lysine S-(2-methylbutanoyl)transferase, EC 2.3.1.168
   dihydrolipoylprotein + 2-methylbutanoyl-CoA ⇌ CoA + [Dihydrolipoyllysine-residue (2-methylpropanoyl)transferase] S-(2-methylbutanoyl)dihydrolipoyllysine  (intracellular)
   Genes: ETEC_0112

8. R07604, EC 1.2.4.4
   H(+) + [Dihydrolipoyllysine-residue (2-methylpropanoyl)transferase] S-(2-methylbutanoyl)dihydrolipoyllysine + Thiamine diphosphate ⇌ 2-Methyl-1-hydroxybutyl-TPP + Enzyme N6-(lipoyl)lysine  (intracellular)
   Genes: ETEC_0112

9. R07603, EC 1.2.4.4
   2 H(+) + (S)-3-methyl-2-oxovalerate + Thiamine diphosphate ⇌ CO(2) + 2-Methyl-1-hydroxybutyl-TPP  (intracellular)
   Genes: ETEC_0112

10. 3-Hydroxy-2-methylpropanoate:NAD+ oxidoreductase, EC 1.1.1.31, 1.1.1.35
   3-hydroxy-2-isobutyrate + NAD(+) ⇌ H(+) + NADH(2-) + (S)-methylmalonate semialdehyde  (intracellular)
   Genes: ETEC_2476 or ETEC_4121

11. L-3-amino-isobutanoate:2-oxoglutarate aminotransferase, EC 2.6.1.22
   2-oxoglutarate + (S)-3-aminoisobutyric acid zwitterion ⇌ L-glutamate + (S)-methylmalonate semialdehyde  (intracellular)
   Genes: ETEC_2859

12. L-Valine:2-oxoglutarate aminotransferase, EC 2.6.1.42, 2.6.1.6
   3-methyl-2-oxobutanoate + L-glutamate ⇌ L-valine zwitterion + 2-oxoglutarate  (intracellular)
   Genes: ETEC_4053 or ETEC_2425 or ETEC_3815

13. L-Isoleucine:2-oxoglutarate aminotransferase, EC 2.6.1.42, 2.6.1.67
   2-oxoglutarate + L-isoleucine zwitterion ⇌ (S)-3-methyl-2-oxovalerate + L-glutamate  (intracellular)
   Genes: ETEC_4053

14. L-Isoleucine:oxygen oxidoreductase (deaminating), EC 1.4.3.2
   H2O + L-isoleucine zwitterion + dioxygen ⇌ NH4(+) + hydrogen peroxide + (S)-3-methyl-2-oxovalerate  (intracellular)
   Genes: ETEC_4053

15. L-leucine:NAD+ oxidoreductase (deaminating), EC 1.4.1.9
   H(+) + NADH(2-) + NH4(+) + 4-methyl-2-oxopentanoate ⇌ L-leucine zwitterion + H2O + NAD(+)  (intracellular)
   Genes: ETEC_4053

16. L-Leucine:2-oxoglutarate aminotransferase, EC 2.6.1.42, 2.6.1.6, 2.6.1.67
   4-methyl-2-oxopentanoate + L-glutamate ⇌ L-leucine zwitterion + 2-oxoglutarate  (intracellular)
   Genes: ETEC_4053

17. L-Valine:NAD+ oxidoreductase(deaminating), EC 1.4.1.23, 1.4.1.9
   H(+) + NADH(2-) + NH4(+) + 3-methyl-2-oxobutanoate ⇌ L-valine zwitterion + H2O + NAD(+)  (intracellular)
   Genes: ETEC_2425 or ETEC_3815 or ETEC_4053

18. (R)-Methylmalonyl-CoA CoA-carbonylmutase, EC 5.4.99.2
   succinyl-CoA(5-) ⇌ (R)-methylmalonyl-CoA(5-)  (intracellular)
   Genes: ETEC_3109

19. (S)-3-Hydroxyisobutyryl-CoA hydro-lyase, EC 4.2.1.17
   H2O + methacrylyl-CoA ⇌ (S)-3-hydroxyisobutyryl-CoA  (intracellular)
   Genes: ETEC_1468 or ETEC_2476 or ETEC_4121

Genes: ETEC_0112, ETEC_0736, ETEC_0737, ETEC_0110, ETEC_0111, ETEC_2358, ETEC_3031, ETEC_1468, ETEC_2476, ETEC_4121, ETEC_4053, ETEC_2425, ETEC_3815, ETEC_2477, ETEC_3109, ETEC_2859

Subsystem: Valine, leucine and isoleucine degradation